Amino Acid Metabolism in Pantoea dispersa
Subsystem of Pantoea.dispersa_14_model (LanCong07/maize), a genome-scale metabolic model of Pantoea dispersa. It holds 5 reactions.
The model file names no subsystems; reactions are grouped by the subsystem or pathway that their identifiers have in BiGG, VMH, KEGG or MetaCyc, so a group may be only a fragment of its pathway.

reaction | equation | compartment | EC | gene rule | PMID
AMPEP15: Aminopeptidase | H2O + Proline-histidine-glutamine tripeptide → L-Glutamate + L-Histidine + L-Proline | cytosol | - | - | -
AMPEP18: Aminopeptidase | H2O + Serine-glutamine-glycine tripeptide → L-Glutamate + Glycine + L-Serine | cytosol | - | - | -
MHPGLUT2: 5-methyltetrahydropteroyltriglutamate methyltransferase | S-Adenosyl-L-homocysteine + H+ + 5 Methyltetrahydropteroyltri L glutamate C25H36N8O12 ⇌ S-Adenosyl-L-methionine + Tetrahydropteroyltri L glutamate C24H34N8O12 | cytosol | - | - | -
PSCVT_1: 3-phosphoshikimate 1-carboxyvinyltransferase | Phosphoenolpyruvate + Shikimate 5-phosphate ⇌ 5-O-(1-Carboxyvinyl)-3-phosphoshikimate + Phosphate | cytosol | - | - | -
CHORS_1: Chorismate synthase | 5-O-(1-Carboxyvinyl)-3-phosphoshikimate → Chorismate + Phosphate | cytosol | - | - | -